AGORA2 Bifidobacterium coryneforme DSM 20216: Glycolysis/gluconeogenesis
Organism: Bifidobacterium coryneforme DSM 20216
20 reactions and 18 genes.

1. 6-phospho-beta-glucosidase, EC 3.2.1.86
   H2O + Salicin 6-phosphate → 2-(Hydroxymethyl)phenol + D-Glucose 6-phosphate  (cytosol)

2. alpha-D-Glucose 6-phosphate ketol-isomerase, EC 5.3.1.9
   D-Glucose 6-phosphate ⇌ beta-D-glucose 6-phosphate  (cytosol)
   Genes: g.244860.CDS.68

3. beta-D-Glucose 6-phosphate ketol-isomerase, EC 5.3.1.9
   beta-D-glucose 6-phosphate ⇌ D-Fructose 6-phosphate  (cytosol)
   Genes: g.244860.CDS.68

4. Phosphofructokinase, EC 2.7.1.11
   ATP + D-Fructose 6-phosphate → ADP + D-Fructose 1,6-bisphosphate + H+  (cytosol)

5. Fructose-Bisphosphate Aldolase, EC 4.1.2.13
   D-Fructose 1,6-bisphosphate ⇌ Dihydroxyacetone phosphate + Glyceraldehyde 3-phosphate  (cytosol)
   Genes: g.244860.CDS.1024

6. Triose-Phosphate Isomerase, EC 5.3.1.1
   Dihydroxyacetone phosphate ⇌ Glyceraldehyde 3-phosphate  (cytosol)
   Genes: g.244860.CDS.36

7. Glyceraldehyde-3-Phosphate Dehydrogenase, EC 1.2.1.12, 1.2.1.59
   Glyceraldehyde 3-phosphate + NAD+ + phosphate ⇌ 3-Phospho-D-glyceroyl phosphate + H+ + NADH  (cytosol)
   Genes: g.244860.CDS.152

8. D-Glyceraldehyde-3-phosphate:NADP+ oxidoreductase(phosphorylating), EC 1.2.1.13, 1.2.1.59
   Glyceraldehyde 3-phosphate + NADP+ + phosphate ⇌ 3-Phospho-D-glyceroyl phosphate + H+ + NADPH  (cytosol)
   Genes: g.244860.CDS.869

9. Phosphoglycerate Kinase, EC 2.7.2.3
   3-Phospho-D-glycerate + ATP ⇌ 3-Phospho-D-glyceroyl phosphate + ADP  (cytosol)
   Genes: g.244860.CDS.922

10. Glucose-6-Phosphate Isomerase, EC 5.3.1.9
   D-Glucose 6-phosphate ⇌ D-Fructose 6-phosphate  (cytosol)
   Genes: g.244860.CDS.68

11. Phosphoglucomutase, EC 5.4.2.2, 5.4.2.5, 5.4.2.8
   D-Glucose 1-phosphate ⇌ D-Glucose 6-phosphate  (cytosol)
   Genes: g.244860.CDS.812 or g.244860.CDS.1363

12. alcohol dehydrogenase (ethanol), EC 1.1.1.1, 1.1.1.71
   Ethanol + NAD+ ⇌ Acetaldehyde + H+ + NADH  (cytosol)
   Genes: (g.244860.CDS.345 or g.244860.CDS.1255) or (g.244860.CDS.1255 or g.244860.CDS.345)

13. Enolase, EC 4.2.1.11
   D-Glycerate 2-phosphate ⇌ H2O + Phosphoenolpyruvate  (cytosol)
   Genes: g.244860.CDS.652

14. Pyruvate Kinase, EC 2.7.1.40
   ADP + H+ + Phosphoenolpyruvate → ATP + Pyruvate  (cytosol)
   Genes: g.244860.CDS.70

15. L-Lactate Dehydrogenase, EC 1.1.1.27
   L-lactate + NAD+ ⇌ H+ + NADH + Pyruvate  (cytosol)
   Genes: g.244860.CDS.328 or g.244860.CDS.328

16. fructose-1-phosphate kinase, EC 2.7.1.56
   ATP + D-Fructose 1-phosphate → ADP + D-Fructose 1,6-bisphosphate + H+  (cytosol)
   Genes: g.244860.CDS.749

17. Hexokinase (D-Glucose:ATP), EC 2.7.1.1, 2.7.1.2
   ATP + D-glucose → ADP + D-Glucose 6-phosphate + H+  (cytosol)

18. pyruvate dehydrogenase (dihydrolipoamide dehydrogenase), EC 1.8.1.4
   dihydrolipoamide + NAD+ → H+ + lipoamide + NADH  (cytosol)
   Genes: g.244860.CDS.257

19. Phosphofructokinase, EC 2.7.1.11
   ATP + D-Tagatose 6-phosphate → ADP + H+ + D-Tagatose 1,6-biphosphate  (cytosol)
   Genes: g.244860.CDS.749

20. Phosphoglycerate Mutase, EC 5.4.2.1, 5.4.2.11, 5.4.2.12
   D-Glycerate 2-phosphate ⇌ 3-Phospho-D-glycerate  (cytosol)
   Genes: g.244860.CDS.734 or g.244860.CDS.842 or g.244860.CDS.1304

Genes: g.244860.CDS.345, g.244860.CDS.1255, g.244860.CDS.652, g.244860.CDS.1024, g.244860.CDS.749, g.244860.CDS.68, g.244860.CDS.152, g.244860.CDS.869, g.244860.CDS.328, g.244860.CDS.257, g.244860.CDS.922, g.244860.CDS.734, g.244860.CDS.842, g.244860.CDS.1304, g.244860.CDS.812, g.244860.CDS.1363, g.244860.CDS.70, g.244860.CDS.36